# Cardiolipin Biosynthesis CL(13:0/i-15:0/i-20:0/24:0) (SMP0197987)

Organism: Homo sapiens
Category: Metabolic

## Description
Cardiolipin (CL) is an important component of the inner mitochondrial membrane where it constitutes about 20% of the total lipid composition. It is essential for the optimal function of numerous enzymes that are involved in mitochondrial energy metabolism (Wikipedia). Cardiolipin biosynthesis occurs mainly in the mitochondria, but there also exists an alternative synthesis route for CDP-diacylglycerol that takes place in the endoplasmic reticulum. This second route may supplement this pathway. All membrane-localized enzymes are coloured dark green in the image. First, dihydroxyacetone phosphate (or glycerone phosphate) from glycolysis is used by the cytosolic enzyme glycerol-3-phosphate dehydrogenase [NAD(+)] to synthesize sn-glycerol 3-phosphate. Second, the mitochondrial outer membrane enzyme glycerol-3-phosphate acyltransferase esterifies an acyl-group to the sn-1 position of sn-glycerol 3-phosphate to form 1-acyl-sn-glycerol 3-phosphate (lysophosphatidic acid or LPA). Third, the enzyme 1-acyl-sn-glycerol-3-phosphate acyltransferase converts LPA into phosphatidic acid (PA or 1,2-diacyl-sn-glycerol 3-phosphate) by esterifying an acyl-group to the sn-2 position of the glycerol backbone. PA is then transferred to the inner mitochondrial membrane to continue cardiolipin synthesis. Fourth, magnesium-dependent phosphatidate cytidylyltransferase catalyzes the conversion of PA into CDP-diacylglycerol. Fifth, CDP-diacylglycerol--glycerol-3-phosphate 3-phosphatidyltransferase synthesizes phosphatidylglycerophosphate (PGP). Sixth, phosphatidylglycerophosphatase and protein-tyrosine phosphatase dephosphorylates PGP to form phosphatidylglycerol (PG). Last, cardiolipin synthase catalyzes the synthesis of cardiolipin by transferring a phosphatidyl group from a second CDP-diacylglycerol to PG. It requires a divalent metal cation cofactor.

## References
PMID 16678169, PMID 21173190, PMID 22409430, PMID 16460752, PMID 24549054, PMID 7772607, PMID 14702039, PMID 17974005